AA3 (Toepfer-Lab/C7-maize-syncom): Galactose metabolism
Organism: an organism or community that the file does not name
3 reactions and 3 genes.
The model file names no subsystems; reactions are grouped by the subsystem or pathway that their identifiers have in BiGG, VMH, KEGG or MetaCyc, so a group may be only a fragment of its pathway.

1. Aldose 1-epimerase (galactose), EC 5.1.3.3
   Beta D-Galactose → D-Galactose  (cytosol)
   Genes: WP_079238602.1

2. Galactose 1 phosphate uridylyltransferase, EC 2.7.7.10, 2.7.7.64
   Alpha-D-Galactose 1-phosphate + H+ + UTP ⇌ Diphosphate + UDPgalactose  (cytosol)
   Genes: WP_079237284.1

3. Raffinose galactohydrolase, EC 3.2.1.22
   H2O + Raffinose → D-Galactose + Sucrose  (cytosol)
   Genes: WP_193435374.1